One subsystem of AGORA2 Escherichia coli KTE212, a genome-scale metabolic model of Escherichia coli KTE212, version 2.01: 6 reactions and 10 genes.

reaction | equation | compartment | EC | gene rule | PMID
Retinol Dehydrogenase (All-Trans) | NAD+ + All-trans-Retinol <=> H+ + NADH + All-trans-Retinal | cytosol | 1.1.1.1, 1.1.1.105 | A15Y_RS19665 or A15Y_RS15350 or A15Y_RS14350 or WP_000855625.1 or A15Y_RS03600 or A15Y_RS00065 | -
Retinal Dehydrogenase | H2O + NAD+ + All-trans-Retinal => 2 H+ + NADH + all-trans-retinoate | cytosol | 1.2.1.36 | A15Y_RS14775 | -
Retinol Isomerase (11-Cis) | All-trans-Retinol <=> 11-cis-retinol | cytosol | 5.2.1.7 | WP_001216325.1 | -
Long-Chain-Alcohol O-Fatty-Acyltransferase | Palmitoyl-CoA (n-C16:0CoA) + 11-cis-retinol <=> 11-Cis-Retinyl-Palmitate + CoA | cytosol | 2.3.1.75, 2.3.1.76, 2.3.1.135 | WP_000086722.1 or A15Y_RS09790 | -
Acyl-CoA:retinol O-acyltransferase | Acyl coenzyme A + All-trans-Retinol <=> Retinyl Ester + CoA + H+ | cytosol | - | A15Y_RS09790 or WP_000086722.1 | -
retinal:NAD+ oxidoreductase | 9-cis-Retinal + H2O + NAD+ <=> 9-cis-retinoate + 2 H+ + NADH | cytosol | - | A15Y_RS14775 | -

Subsystem: Vitamin A metabolism